Purine conversions in Paraburkholderia xenovorans LB400
Subsystem of Burkholderia_xenovorans_LB400_SEED_model (yw595/SEED), a genome-scale metabolic model of Paraburkholderia xenovorans LB400. It holds 27 reactions and 20 genes.

1. AMP phosphoribohydrolase, EC 3.2.2.4
   H2O + AMP <=> ribose-5-phosphate + Adenine  (cytosol)
   Genes: peg.387

2. Adenosine ribohydrolase, EC 3.2.2.1
   H2O + Adenosine <=> D-Ribose + Adenine  (cytosol)
   Genes: peg.8433

3. Inosine ribohydrolase, EC 3.2.2.1
   H2O + Inosine <=> D-Ribose + HYXN  (cytosol)
   Genes: peg.8433

4. Guanosine ribohydrolase, EC 3.2.2.1
   H2O + Guanosine <=> D-Ribose + Guanine  (cytosol)
   Genes: peg.8433

5. Xanthosine ribohydrolase, EC 3.2.2.1
   H2O + Xanthosine <=> D-Ribose + XAN  (cytosol)
   Genes: peg.8433

6. GMP:pyrophosphate phosphoribosyltransferase, EC 2.4.2.7
   PRPP + Guanine => PPi + GMP  (cytosol)
   Genes: peg.510

7. Guanosine 5'-monophosphate phosphohydrolase, EC 3.1.3.5
   H2O + GMP => Phosphate + H+ + Guanosine  (cytosol)
   Genes: peg.7358

8. Guanine aminohydrolase, EC 3.5.4.3
   H2O + H+ + Guanine => NH3 + XAN  (cytosol)
   Genes: (peg.4922) or (peg.6268)

9. IMP:pyrophosphate phosphoribosyltransferase, EC 2.4.2.8
   PRPP + HYXN => PPi + IMP  (cytosol)
   Genes: peg.510

10. IMP:NAD+ oxidoreductase, EC 1.1.1.205
   H2O + NAD + IMP <=> NADH + H+ + XMP  (cytosol)
   Genes: (peg.3081) or (peg.5445) or (peg.5787)

11. Xanthosine-5'-phosphate:L-glutamine amido-ligase (AMP-forming), EC 6.3.5.2
   H2O + ATP + L-Glutamine + XMP => PPi + AMP + L-Glutamate + H+ + GMP  (cytosol)
   Genes: peg.5442

12. Xanthosine 5'-phosphate phosphohydrolase, EC 3.1.3.5
   H2O + XMP => Phosphate + H+ + Xanthosine  (cytosol)
   Genes: peg.7358

13. IMP:L-aspartate ligase (GDP-forming), EC 6.3.4.4
   GTP + L-Aspartate + IMP => Phosphate + GDP + 2 H+ + Adenylosuccinate  (cytosol)
   Genes: peg.5545

14. N6-(1,2-Dicarboxyethyl)AMP AMP-lyase, EC 4.3.2.2
   Adenylosuccinate <=> AMP + Fumarate  (cytosol)
   Genes: (peg.2070) or (peg.3776) or (peg.5276)

15. Inosine 5'-monophosphate phosphohydrolase, EC 3.1.3.5
   H2O + IMP => Phosphate + H+ + Inosine  (cytosol)
   Genes: peg.7358

16. AMP:pyrophosphate phosphoribosyltransferase, EC 2.4.2.8
   PRPP + Adenine => PPi + AMP  (cytosol)
   Genes: peg.7295

17. ATP:AMP phosphotransferase, EC 2.7.4.3
   ATP + AMP <=> 2 ADP  (cytosol)
   Genes: peg.5098

18. dGTP triphosphohydrolase, EC 3.1.5.1
   H2O + dGTP <=> H+ + Deoxyguanosine + Triphosphate  (cytosol)
   Genes: peg.664

19. ATP:deoxyguanosine 5'-phosphotransferase, EC 2.7.1.113
   ATP + Deoxyguanosine <=> ADP + dGMP  (cytosol)
   Genes: peg.7463

20. 2'-Deoxyguanosine 5'-monophosphate phosphohydrolase, EC 3.1.3.5
   H2O + dGMP => Phosphate + H+ + Deoxyguanosine  (cytosol)
   Genes: peg.7358

21. Adenosine 5'-monophosphate phosphohydrolase, EC 3.1.3.5
   H2O + AMP => Phosphate + H+ + Adenosine  (cytosol)
   Genes: peg.7358

22. Adenosine aminohydrolase, EC 3.5.4.4
   H2O + H+ + Adenosine => NH3 + Inosine  (cytosol)
   Genes: peg.4921

23. ATP:nucleoside-diphosphate phosphatransferase, EC 2.7.4.6
   ATP + GDP <=> ADP + GTP  (cytosol)
   Genes: peg.5561

24. Deoxyadenosine aminohydrolase, EC 3.5.4.4
   H2O + H+ + Deoxyadenosine => NH3 + Deoxyinosine  (cytosol)
   Genes: peg.4921

25. ATP:deoxyadenosine 5'-phosphotransferase, EC 2.7.1.76
   ATP + Deoxyadenosine <=> ADP + dAMP  (cytosol)
   Genes: peg.7463

26. ATP:AMP phosphotransferase, EC 2.7.4.3
   ATP + dAMP <=> ADP + dADP  (cytosol)
   Genes: peg.5098

27. 2'-Deoxyadenosine 5'-monophosphate phosphohydrolase, EC 3.1.3.5
   H2O + dAMP => Phosphate + H+ + Deoxyadenosine  (cytosol)
   Genes: peg.7358

Genes: peg.8433, peg.7463, peg.5442, peg.2070, peg.3776, peg.5276, peg.4921, peg.3081, peg.5445, peg.5787, peg.387, peg.5098, peg.510, peg.7295, peg.5545, peg.7358, peg.4922, peg.6268, peg.664, peg.5561